One subsystem of Escherichia coli 042 (maitevs/proyecto_redes), a genome-scale metabolic model of Escherichia coli 042: 3 reactions and 9 genes.
The model file names no subsystems; reactions are grouped by the subsystem or pathway that their identifiers have in BiGG, VMH, KEGG or MetaCyc, so a group may be only a fragment of its pathway.

- (S)-2-Acetolactate + Thiamine diphosphate <=> Hydroxy ethyl Thiamin diphosphate + Pyruvate in the cytosol. 2-Acetolactate pyruvate-lyase (carboxylating) (EC 2.2.1.6), encoded by 216592.3.4178_7.peg or 216592.3.4179_6.peg or 216592.3.4297_6.peg or 216592.3.4298_7.peg or 216592.3.4945_7.peg or 216592.3.88_6.peg or 216592.3.89_7.peg.
- L-Glutamate 5-semialdehyde + H2O + NAD+ => L-glutamate + 2 H+ + NADH in the cytosol. 1-pyrroline-5-carboxylate dehydrogenase (EC 1.2.1.88, 1.5.1.12), encoded by EC042_RS05725.
- N(2)-acetyl-L-ornithine + L-glutamate <=> N-acetyl-L-glutamate(2-) + L-Ornithine in the cytosol. Ornithine transacetylase (EC 2.3.1.35), encoded by 216592.3.4495_17.peg.

Genes: 216592.3.4178_7.peg, 216592.3.4179_6.peg, 216592.3.4297_6.peg, 216592.3.4298_7.peg, 216592.3.4945_7.peg, 216592.3.88_6.peg, 216592.3.89_7.peg, 216592.3.4495_17.peg, EC042_RS05725

Subsystem: Amino Acid Metabolism